# Cardiolipin Biosynthesis CL(18:2(9Z,12Z)/18:2(9Z,11Z)/18:2(9Z,11Z)/18:2(9Z,11Z)) (PW301023)

Organism: Mus musculus
Category: Metabolic
Propagated by homology from PW219281

## Description
Cardiolipin (CL) is an important component of the inner mitochondrial membrane where it constitutes about 20% of the total lipid composition. It is essential for the optimal function of numerous enzymes that are involved in mitochondrial energy metabolism (Wikipedia). Cardiolipin biosynthesis occurs mainly in the mitochondria, but there also exists an alternative synthesis route for CDP-diacylglycerol that takes place in the endoplasmic reticulum. This second route may supplement this pathway. All membrane-localized enzymes are coloured dark green in the image. First, dihydroxyacetone phosphate (or glycerone phosphate) from glycolysis is used by the cytosolic enzyme glycerol-3-phosphate dehydrogenase [NAD(+)] to synthesize sn-glycerol 3-phosphate. Second, the mitochondrial outer membrane enzyme glycerol-3-phosphate acyltransferase esterifies an acyl-group to the sn-1 position of sn-glycerol 3-phosphate to form 1-acyl-sn-glycerol 3-phosphate (lysophosphatidic acid or LPA). Third, the enzyme 1-acyl-sn-glycerol-3-phosphate acyltransferase converts LPA into phosphatidic acid (PA or 1,2-diacyl-sn-glycerol 3-phosphate) by esterifying an acyl-group to the sn-2 position of the glycerol backbone. PA is then transferred to the inner mitochondrial membrane to continue cardiolipin synthesis. Fourth, magnesium-dependent phosphatidate cytidylyltransferase catalyzes the conversion of PA into CDP-diacylglycerol. Fifth, CDP-diacylglycerol--glycerol-3-phosphate 3-phosphatidyltransferase synthesizes phosphatidylglycerophosphate (PGP). Sixth, phosphatidylglycerophosphatase and protein-tyrosine phosphatase dephosphorylates PGP to form phosphatidylglycerol (PG). Last, cardiolipin synthase catalyzes the synthesis of cardiolipin by transferring a phosphatidyl group from a second CDP-diacylglycerol to PG. It requires a divalent metal cation cofactor.

## Proteins
Glycerol-3-phosphate dehydrogenase [NAD(+)], cytoplasmic (Gpd1, P13707); Glycerol-3-phosphate dehydrogenase [NAD(+)], cytoplasmic (Gpd1, Q5DTS5); 1-Acyl-sn-glycerol-3-phosphate acyltransferase epsilon (Agpat5, Q9D1E8); 1-acyl-sn-glycerol-3-phosphate acyltransferase epsilon (Agpat5, Q8CGN6); Phosphatidate cytidylyltransferase 2 (Cds2, Q99L43); Phosphatidate cytidylyltransferase 2 (Cds2, Q6NSU1); CDP-diacylglycerol--glycerol-3-phosphate 3-phosphatidyltransferase, mitochondrial (Pgs1, Q8BHF7); CDP-diacylglycerol--glycerol-3-phosphate 3-phosphatidyltransferase, mitochondrial (Pgs1, Q8R4R7); Phosphatidylglycerophosphatase and protein-tyrosine phosphatase 1 (Ptpmt1, Q66GT5); Phosphatidylglycerophosphatase and protein-tyrosine phosphatase 1 (Ptpmt1, Q9D622); Glycerol-3-phosphate acyltransferase; Cardiolipin synthase

## Genes in the diagram
Gpam, Crls1

## Metabolites
(9Z,11Z)-Octadecadienoyl-CoA; CDP-DG(18:2(9Z,11Z)/18:2(9Z,11Z)); Coenzyme A; Cytidine monophosphate; Cytidine triphosphate; Dihydroxyacetone phosphate; Glycerol 3-phosphate; Hydrogen Ion; Linoleoyl-CoA; LysoPA(18:2(9Z,12Z)/0:0); NAD; NADH; PG(16:0/16:0); Phosphate; Pyrophosphate; Water

## Reactions among these elements
1. Dihydroxyacetone phosphate + NADH => Glycerol 3-phosphate + NAD; catalysed by Glycerol-3-phosphate dehydrogenase [NAD(+)], cytoplasmic (Gpd1)
2. Linoleoyl-CoA + Glycerol 3-phosphate => Coenzyme A + LysoPA(18:2(9Z,12Z)/0:0); catalysed by Glycerol-3-phosphate acyltransferase (Gpam), glycerol-3-phosphate acyltransferase